Heme and Siroheme Biosynthesis in Aromatoleum aromaticum EbN1
Subsystem of Azoarcus_sp._EbN1_SEED_model (yw595/SEED), a genome-scale metabolic model of Aromatoleum aromaticum EbN1. It holds 11 reactions and 11 genes.

1. 5-Aminolevulinate hydro-lyase(adding 5-aminolevulinate and, EC 4.2.1.24
   2 5-Aminolevulinate -> 2 H2O + H+ + Porphobilinogen  (cytosol)
   Genes: peg.1587

2. Porphobilinogen ammonia-lyase (polymerizing), EC 4.3.1.8
   H2O + 4 Porphobilinogen -> 4 NH3 + Hydroxymethylbilane  (cytosol)
   Genes: peg.1732

3. Hydroxymethylbilane hydro-lyase(cyclizing), EC 4.2.1.75
   Hydroxymethylbilane <-> H2O + UroporphyrinogenIII  (cytosol)
   Genes: peg.1731

4. Uroporphyrinogen-III carboxy-lyase, EC 4.1.1.37
   4 H+ + UroporphyrinogenIII <-> 4 CO2 + CoproporphyrinogenIII  (cytosol)
   Genes: peg.521

5. Coproporphyrinogen:oxygen oxidoreductase(decarboxylating), EC 1.3.3.3
   O2 + 2 H+ + CoproporphyrinogenIII <-> 2 H2O + 2 CO2 + ProtoporphyrinogenIX  (cytosol)
   Genes: peg.1728

6. coproporphyrinogen-III:S-adenosyl-L-methionine, EC 1.3.99.22
   2 S-Adenosyl-L-methionine + CoproporphyrinogenIII <-> 2 CO2 + 2 L-Methionine + ProtoporphyrinogenIX + 2 5'-Deoxyadenosine  (cytosol)
   Genes: peg.2932

7. S-Adenosyl-L-methionine:uroporphyrin-III C-methyltransferase, EC 2.1.1.107
   2 S-Adenosyl-L-methionine + UroporphyrinogenIII <-> 2 S-Adenosyl-homocysteine + 2 H+ + Precorrin 2  (cytosol)
   Genes: (peg.1307) or (peg.1397)

8. Uroporphyrinogen I carboxy-lyase, EC 4.1.1.37
   4 H+ + UroporphyrinogenI <-> 4 CO2 + CoproporphyrinogenI  (cytosol)
   Genes: peg.521

9. L-glutamate-semialdehyde: NADP+, EC 1.2.1.70
   NADPH + H+ + L-Glutamyl-tRNA-Glu <-> NADP + L-Glutamate1-semialdehyde + tRNA-Glu  (cytosol)
   Genes: peg.1742

10. (S)-4-Amino-5-oxopentanoate 4,5-aminomutase, EC 5.4.3.8
   5-Aminolevulinate <-> L-Glutamate1-semialdehyde  (cytosol)
   Genes: peg.381

11. Protoporphyrin ferro-lyase, EC 4.99.1.1
   Protoporphyrin + Fe2+ <-> Heme + 2 H+  (cytosol)
   Genes: peg.2615

Genes: peg.1587, peg.1731, peg.521, peg.1732, peg.1728, peg.1742, peg.1307, peg.1397, peg.2615, peg.2932, peg.381